Sulfur metabolism in Lysinibacillus sphaericus C3 41
Subsystem of AGORA2 Lysinibacillus sphaericus C3 41, a genome-scale metabolic model of Lysinibacillus sphaericus C3 41, version 2.01. It holds 6 reactions and 16 genes.
Reactions are grouped by the subsystem they have in other AGORA2 strains.

- Menaquinol 8 + Phosphoadenosine phosphosulfate => 2 H+ + Menaquinone 8 + adenosine 3,5-bismonophosphate(4-) + Sulfite in the cytoplasm. Adenosine phosphosulfate reductase (Menaquinol) (EC 1.8.4.8), encoded by 444177.5.peg.736.
- 3 H2O + Hydrogen sulfide + 3 NADP+ <=> 5 H+ + 3 NADPH + Sulfite in the cytoplasm. sulfite reductase (NADPH2) (EC 1.8.2.2), encoded by g.1506.peg.4556 and g.1506.peg.4229.
- 2 Reduced glutathione + thiosulfate(2-) <=> Oxidized glutathione + Hydrogen sulfide + Sulfite in the cytoplasm. Thiosulfate thiol sulfurtransferase, encoded by g.1506.peg.3980 or g.1506.peg.3810 or g.1506.peg.2864 or g.1506.peg.3773 or g.1506.peg.3311.
- ATP + GTP + H2O + sulfate => 5-adenylyl sulfate(2-) + GDP + phosphate + Diphosphate in the cytoplasm. Sulfate adenyltransferase (EC 2.7.7.4), encoded by 444177.5.peg.738.
- H2O + Phosphoadenosine phosphosulfate + Reduced thioredoxin => AMP + 2 H+ + phosphate + Sulfite + Oxidized thioredoxin in the cytoplasm. AMP,sulfite:thioredoxin-disulfide oxidoreductase(adenosine-5-phosphosulfate-forming) (EC 1.8.4.10), encoded by g.1506.peg.4135 and g.1506.peg.4135.
- H+ + NADPH + Oxidized thioredoxin <=> NADP+ + Reduced thioredoxin in the cytoplasm. Thioredoxin reductase (EC 1.8.1.9), encoded by g.1506.peg.4856 or g.1506.peg.1479 or g.1506.peg.1601 or g.1506.peg.118 or g.1506.peg.1486 or g.1506.peg.4048.